Pyruvate metabolism - Mesorhizobium ciceri CC1192
KEGG pathway mcic00620
Organism: Mesorhizobium ciceri CC1192 (Prokaryotes > Bacteria > Alphaproteobacteria > Mesorhizobium)
The steps and any description are KEGG's general ones. This genome's genes are matched to them by orthology.
Class: Metabolism > Carbohydrate metabolism

Pyruvate oxidation, pyruvate => acetyl-CoA (module M00307, complete in this genome)
1. Pyruvate + Thiamin diphosphate => 2-(alpha-Hydroxyethyl)thiamine diphosphate. Pyruvate + Thiamin diphosphate <=> 2-(alpha-Hydroxyethyl)thiamine diphosphate + CO2 (R00014, EC 1.2.4.1). Catalysed by pyruvate dehydrogenase E1 component subunit alpha: A4R28_08130; pyruvate dehydrogenase E1 component subunit beta: A4R28_08125.
2. 2-(alpha-Hydroxyethyl)thiamine diphosphate + Enzyme N6-(lipoyl)lysine <=> [Dihydrolipoyllysine-residue acetyltransferase] S-acetyldihydrolipoyllysine + Thiamin diphosphate (R03270, EC 1.2.4.1). Catalysed by pyruvate dehydrogenase E1 component subunit alpha: A4R28_08130; pyruvate dehydrogenase E1 component subunit beta: A4R28_08125.
3. [Dihydrolipoyllysine-residue acetyltransferase] S-acetyldihydrolipoyllysine <=> Acetyl-CoA + Enzyme N6-(dihydrolipoyl)lysine. Acetyl-CoA + Enzyme N6-(dihydrolipoyl)lysine <=> CoA + [Dihydrolipoyllysine-residue acetyltransferase] S-acetyldihydrolipoyllysine (R02569, EC 2.3.1.12). Catalysed by pyruvate dehydrogenase E2 component (dihydrolipoyllysine-residue acetyltransferase): A4R28_08120, A4R28_19370.
Alternative to steps 1-3: Pyruvate => Acetyl-CoA. Pyruvate + CoA + NAD+ <=> Acetyl-CoA + CO2 + NADH + H+ (R00209, EC 1.2.1.104). Catalysed by pyruvate dehydrogenase E1 component subunit alpha: A4R28_08130; pyruvate dehydrogenase E1 component subunit beta: A4R28_08125; dihydrolipoyl dehydrogenase: A4R28_08110, A4R28_23435, A4R28_23985; pyruvate dehydrogenase E2 component (dihydrolipoyllysine-residue acetyltransferase): A4R28_08120, A4R28_19370.
4. Enzyme N6-(dihydrolipoyl)lysine <=> Enzyme N6-(lipoyl)lysine. Enzyme N6-(dihydrolipoyl)lysine + NAD+ <=> Enzyme N6-(lipoyl)lysine + NADH + H+ (R07618, EC 1.8.1.4). Catalysed by dihydrolipoyl dehydrogenase: A4R28_08110, A4R28_23435, A4R28_23985.

CAM (Crassulacean acid metabolism), light (module M00169, complete in this genome)
1. (S)-Malate <=> Pyruvate + CO2. (S)-Malate + NADP+ <=> Pyruvate + CO2 + NADPH + H+ (R00216, EC 1.1.1.40). Catalysed by malate dehydrogenase (oxaloacetate-decarboxylating)(NADP+): A4R28_27475, A4R28_06475.
2. Pyruvate <=> Phosphoenolpyruvate. ATP + Pyruvate + Orthophosphate <=> AMP + Phosphoenolpyruvate + Diphosphate (R00206, EC 2.7.9.1). Catalysed by pyruvate, orthophosphate dikinase: A4R28_02130.

Further reactions
Acetyl phosphate <=> Acetate. ATP + Acetate <=> ADP + Acetyl phosphate (R00315, EC 2.7.2.1). Catalysed by acetate kinase: A4R28_07885.
Oxaloacetate <=> (S)-Malate. (S)-Malate + NAD+ <=> Oxaloacetate + NADH + H+ (R00342, EC 1.1.1.37). Catalysed by malate dehydrogenase: A4R28_23475.
Phosphoenolpyruvate => Pyruvate. ATP + Pyruvate <=> ADP + Phosphoenolpyruvate (R00200, EC 2.7.1.40). Catalysed by pyruvate kinase: A4R28_19930.
Acetyl phosphate => Acetate. Acetyl phosphate + H2O <=> Acetate + Orthophosphate (R00317, EC 3.6.1.7). Catalysed by acylphosphatase: A4R28_02855.
Acetate <=> Acetyl adenylate. ATP + Acetate <=> Diphosphate + Acetyl adenylate (R00316, EC 6.2.1.1). Catalysed by acetyl-CoA synthetase: A4R28_22610.
Acetyl adenylate <=> Acetyl-CoA. Acetyl adenylate + CoA <=> AMP + Acetyl-CoA (R00236, EC 6.2.1.1). Catalysed by acetyl-CoA synthetase: A4R28_22610.
Acetyl-CoA => Acetoacetyl-CoA. 2 Acetyl-CoA <=> CoA + Acetoacetyl-CoA (R00238, EC 2.3.1.9). Catalysed by acetyl-CoA C-acetyltransferase: A4R28_28575, A4R28_02485, A4R28_20025.
Acetyl-CoA => (S)-Malate. (S)-Malate + CoA <=> Acetyl-CoA + H2O + Glyoxylate (R00472, EC 2.3.3.9). Catalysed by malate synthase: A4R28_24710.
Pyruvate => Oxaloacetate. ATP + Pyruvate + HCO3- <=> ADP + Orthophosphate + Oxaloacetate (R00344, EC 6.4.1.1). Catalysed by pyruvate carboxylase: A4R28_20470.
Pyruvate => Acetate. Pyruvate + Ubiquinone + H2O <=> Acetate + Ubiquinol + CO2 (R03145, EC 1.2.5.1). Catalysed by pyruvate dehydrogenase (quinone): A4R28_29970.
Acetyl-CoA => Malonyl-CoA. ATP + Acetyl-CoA + HCO3- <=> ADP + Orthophosphate + Malonyl-CoA (R00742, EC 6.4.1.2). Catalysed by acetyl-CoA carboxylase, biotin carboxylase subunit: A4R28_00100, A4R28_08830; acetyl-CoA carboxylase carboxyl transferase subunit alpha: A4R28_19190; acetyl-CoA carboxylase carboxyl transferase subunit beta: A4R28_26110; acetyl-CoA carboxylase biotin carboxyl carrier protein: A4R28_00105, A4R28_08825.
Acetyl-CoA <=> Acetate. Acetyl-CoA + Propanoate <=> Acetate + Propanoyl-CoA (R00928, EC 2.8.3.1). Catalysed by propionate CoA-transferase: A4R28_17365.
Acetyl-CoA => alpha-Isopropylmalate. alpha-Isopropylmalate + CoA <=> Acetyl-CoA + 3-Methyl-2-oxobutanoic acid + H2O (R01213, EC 2.3.3.13). Catalysed by 2-isopropylmalate synthase: A4R28_03110, A4R28_16245.
(R)-Lactate => Pyruvate. (R)-Lactate + 2 Ferricytochrome c <=> Pyruvate + 2 Ferrocytochrome c + 2 H+ (R00197, EC 1.1.2.4). Catalysed by D-lactate dehydrogenase (cytochrome): A4R28_10770.
Oxaloacetate <=> Phosphoenolpyruvate. ATP + Oxaloacetate <=> ADP + Phosphoenolpyruvate + CO2 (R00341, EC 4.1.1.49). Catalysed by phosphoenolpyruvate carboxykinase (ATP): A4R28_26025.
Phosphoenolpyruvate => Pyruvate. Nucleoside triphosphate + Pyruvate <=> NDP + Phosphoenolpyruvate (R02320, EC 2.7.1.40). Catalysed by pyruvate kinase: A4R28_19930.
(S)-Malate <=> Fumarate. (S)-Malate <=> Fumarate + H2O (R01082, EC 4.2.1.2). Catalysed by fumarate hydratase, class I: A4R28_21405; fumarate hydratase, class II: fumC (A4R28_03835).
(S)-Lactate => Pyruvate. (S)-Lactate + 2 Ferricytochrome c <=> Pyruvate + 2 Ferrocytochrome c + 2 H+ (R00196, EC 1.1.2.3). Catalysed by L-lactate dehydrogenase (cytochrome): lldD (A4R28_29785), A4R28_15930.
Acetaldehyde <=> Acetate. Acetaldehyde + NAD+ + H2O <=> Acetate + NADH + H+ (R00710, EC 1.2.1.3). Catalysed by aldehyde dehydrogenase (NAD+): A4R28_30780, A4R28_00140, A4R28_13975, A4R28_24900.
Ethanol <=> Acetaldehyde. Ethanol + NAD+ <=> Acetaldehyde + NADH + H+ (R00754, EC 1.1.1.1). Catalysed by alcohol dehydrogenase: A4R28_09470; S-(hydroxymethyl)glutathione dehydrogenase / alcohol dehydrogenase: A4R28_06210, A4R28_16375.
(R)-S-Lactoylglutathione => (R)-Lactate. (R)-S-Lactoylglutathione + H2O <=> Glutathione + (R)-Lactate (R01736, EC 3.1.2.6). Catalysed by hydroxyacylglutathione hydrolase: A4R28_15775, A4R28_19075.
(R)-Lactaldehyde <=> Methylglyoxal. (R)-Lactaldehyde + NAD+ <=> Methylglyoxal + NADH + H+ (R02527, EC 1.1.1.79). Catalysed by glyoxylate/hydroxypyruvate reductase: A4R28_28035.
Methylglyoxal => Pyruvate. Methylglyoxal + NAD+ + H2O <=> Pyruvate + NADH + H+ (R00203, EC 1.2.1.22). Catalysed by lactaldehyde dehydrogenase / glycolaldehyde dehydrogenase: A4R28_30870.
(S)-Lactaldehyde => (S)-Lactate. (S)-Lactaldehyde + NAD+ + H2O <=> (S)-Lactate + NADH + H+ (R01446, EC 1.2.1.22). Catalysed by lactaldehyde dehydrogenase / glycolaldehyde dehydrogenase: A4R28_30870.
(R)-S-Lactoylglutathione <=> Methylglyoxal. (R)-S-Lactoylglutathione <=> Glutathione + Methylglyoxal (R02530, EC 4.4.1.5). Catalysed by lactoylglutathione lyase: A4R28_31780, A4R28_06660, A4R28_08960.

Modules complete in this genome
Pyruvate oxidation, pyruvate => acetyl-CoA (M00307)
CAM (Crassulacean acid metabolism), light (M00169)
